S-adenosyl-L-methionine salvage I in an organism or community that the file does not name
Subsystem of YL27 (AGStecher/OMM12-Resource), a genome-scale metabolic model of an organism or community that the file does not name. It holds 4 reactions and 2 genes.

1. 5-Methyltetrahydropteroyltri-L-glutamate:L-homocysteine S-methyltransferase, EC 2.1.1.14
   Homocysteine + 5-Methyltetrahydropteroyltri-L-glutamate => L-Methionine + Tetrahydropteroyltri-L-glutamate  (cytosol)

2. ATP:L-methionine S-adenosyltransferase, EC 2.5.1.6, 2.4.2.13
   H2O + ATP + L-Methionine => H+ + Phosphate + PPi + S-Adenosyl-L-methionine  (cytosol)
   Genes: QQR08424_1

3. 5-methyltetrahydropteroyltri-L-glutamate:L-selenohomocysteine Se-methyltransferase, EC 2.1.1.13
   5-Methyltetrahydropteroyltri-L-glutamate + Selenohomocysteine <=> Tetrahydropteroyltri-L-glutamate + Selenomethionine  (cytosol)
   Genes: QQR10474_1

4. ATP:L-selenomethione S-adenosyltransferase, EC 2.5.1.6, 2.4.2.13
   H2O + ATP + Selenomethionine => H+ + Phosphate + PPi + Se-Adenosylselenomethionine  (cytosol)
   Genes: QQR08424_1

Genes: QQR08424_1, QQR10474_1